Riboflavin metabolism - Synechocystis sp. PCC 6714
KEGG pathway syj00740
Organism: Synechocystis sp. PCC 6714 (Prokaryotes > Bacteria > Cyanobacteriota > Synechocystis)
Projected from a reference pathway through KEGG orthologs, so not all of it need apply to this organism.
Class: Metabolism > Metabolism of cofactors and vitamins

[Riboflavin biosynthesis, plants and bacteria, GTP => riboflavin/FMN/FAD (module M00125, partly present)]
(1) GTP => 2,5-Diamino-6-(5-phospho-D-ribosylamino)pyrimidin-4(3H)-one. GTP + 4 H2O <=> Formate + 2,5-Diamino-6-(5-phospho-D-ribosylamino)pyrimidin-4(3H)-one + 2 Orthophosphate (R00425, EC 3.5.4.25). Catalysed by 3,4-dihydroxy 2-butanone 4-phosphate synthase / GTP cyclohydrolase II: ribA (D082_12120).
(2) 2,5-Diamino-6-(5-phospho-D-ribosylamino)pyrimidin-4(3H)-one => 5-Amino-6-(5'-phosphoribosylamino)uracil. 2,5-Diamino-6-(5-phospho-D-ribosylamino)pyrimidin-4(3H)-one + H2O <=> 5-Amino-6-(5'-phosphoribosylamino)uracil + Ammonia (R03459, EC 3.5.4.26). Catalysed by diaminohydroxyphosphoribosylaminopyrimidine deaminase / 5-amino-6-(5-phosphoribosylamino)uracil reductase: ribD (D082_14580).
(3) 5-Amino-6-(5'-phosphoribosylamino)uracil => 5-Amino-6-(5'-phospho-D-ribitylamino)uracil. 5-Amino-6-(5'-phospho-D-ribitylamino)uracil + NADP+ <=> 5-Amino-6-(5'-phosphoribosylamino)uracil + NADPH + H+ (R03458, EC 1.1.1.193). Catalysed by diaminohydroxyphosphoribosylaminopyrimidine deaminase / 5-amino-6-(5-phosphoribosylamino)uracil reductase: ribD.
(4) 5-Amino-6-(5'-phospho-D-ribitylamino)uracil => 5-Amino-6-(1-D-ribitylamino)uracil. Reaction R07280. No gene is listed for this step.
(5) New starting compound: D-Ribulose 5-phosphate => L-3,4-Dihydroxybutan-2-one 4-phosphate. D-Ribulose 5-phosphate <=> L-3,4-Dihydroxybutan-2-one 4-phosphate + Formate (R07281, EC 4.1.99.12). Catalysed by 3,4-dihydroxy 2-butanone 4-phosphate synthase / GTP cyclohydrolase II: ribA.
(6) 5-Amino-6-(1-D-ribitylamino)uracil + L-3,4-Dihydroxybutan-2-one 4-phosphate => 6,7-Dimethyl-8-(D-ribityl)lumazine. 5-Amino-6-(1-D-ribitylamino)uracil + L-3,4-Dihydroxybutan-2-one 4-phosphate <=> 6,7-Dimethyl-8-(D-ribityl)lumazine + 2 H2O + Orthophosphate (R04457, EC 2.5.1.78). Catalysed by 6,7-dimethyl-8-ribityllumazine synthase: ribH (D082_19860).
(7) 6,7-Dimethyl-8-(D-ribityl)lumazine => Riboflavin. 2 6,7-Dimethyl-8-(D-ribityl)lumazine <=> Riboflavin + 5-Amino-6-(1-D-ribitylamino)uracil (R00066, EC 2.5.1.9). Catalysed by riboflavin synthase: ribC (D082_03780).
(8) Riboflavin => FMN. ATP + Riboflavin <=> ADP + FMN (R00549, EC 2.7.1.26). Catalysed by riboflavin kinase / FMN adenylyltransferase: ribF (D082_28460).
(9) FMN => FAD. ATP + FMN <=> Diphosphate + FAD (R00161, EC 2.7.7.2). Catalysed by riboflavin kinase / FMN adenylyltransferase: ribF.

[Further reactions]
- Dimethylallyl phosphate + Reduced FMN => Prenylated FMNH2. Dimethylallyl phosphate + Reduced FMN <=> Prenylated FMNH2 + Orthophosphate (R11225, EC 2.5.1.129). Catalysed by flavin prenyltransferase: ubiX (D082_20330).
- Dimethylallyl diphosphate => Dimethylallyl phosphate. Dimethylallyl diphosphate + H2O <=> Dimethylallyl phosphate + Orthophosphate (R12896, EC 3.6.1.-). Catalysed by ADP-ribose diphosphatase: D082_07810.
